One subsystem of AUG25_reduced_model_CF_ZeLa_P4_Bio147 (LewisLabUCSD/iCHO3K), a genome-scale metabolic model of an organism or community that the file does not name: 6 reactions and 7 genes.

1. Desmosterol Reductase
   H+ + NADPH + desmosterol; 3beta-cholesta-5,24-dien-3-ol -> NADP+ + chsterol c  (endoplasmic reticulum)
   Genes: Dhcr24

2. Hydroxymethylglutaryl CoA reductase (ir) in cytosol
   2 H+ + 2 NADPH + hydroxymethylglutaryl coa c27h39n7o20p3s <-> 2 NADP+ + CoA + (r)-mevalonate; 3,5-dihydroxy-3-methylvaleric acid  (cytosol)
   Genes: Hmgcr

3. mevalonate kinase (atp) cytosol
   atp c10h12n5o13p3 + (r)-mevalonate; 3,5-dihydroxy-3-methylvaleric acid -> H+ + adp c10h12n5o10p2 + r 5 phosphomevalonate c6h10o7p  (cytosol)
   Genes: Mvk

4. phosphomevalonate kinase, cytosol
   atp c10h12n5o13p3 + r 5 phosphomevalonate c6h10o7p -> adp c10h12n5o10p2 + r 5 diphosphomevalonate c6h10o10p2  (cytosol)
   Genes: Pmvk

5. diphosphomevalonate decarboxylase, cytosol
   atp c10h12n5o13p3 + r 5 diphosphomevalonate c6h10o10p2 -> co2 + phosphate + adp c10h12n5o10p2 + isopentenyl diphosphate  (cytosol)
   Genes: Mvd

6. isopentenyl-diphosphate D-isomerase, EC 5.3.3.2
   isopentenyl diphosphate <-> dimethylallyl diphosphate  (cytosol)
   Genes: Idi2 or Idi1

Genes: Mvd, Dhcr24, Hmgcr, Idi2, Idi1, Mvk, Pmvk

Subsystem: SQUALENE AND CHOLESTEROL SYNTHESIS